EMBL GEMs Clostridium sartagoforme AAU1: Pyrimidine metabolism
Organism: Clostridium sartagoforme AAU1
4 reactions and 4 genes.
The model file names no subsystems; reactions are grouped by the subsystem or pathway that their identifiers have in BiGG, VMH, KEGG or MetaCyc, so a group may be only a fragment of its pathway.

1. DCMP deaminase (DCMPDA), EC 3.5.4.12
   DCMP + H+ + H2O <=> DUMP + Ammonium  (cytosol)
   Genes: WP_016207070.1

2. Pyrimidine-nucleoside phosphorylase (cytosine) (PYNP1), EC 2.4.2.2
   Cytosine + Alpha-D-Ribose 1-phosphate => Cytidine + Phosphate  (cytosol)
   Genes: WP_016208773.1

3. ITP:cytidine 5'-phosphotransferase (ITCY), EC 2.7.1.48
   Cytidine + ITP => CMP + H+ + IDP  (cytosol)
   Genes: WP_016206452.1

4. Uridine kinase (ITP:Uridine) (URIK3), EC 2.7.1.48
   ITP + Uridine => H+ + IDP + UMP  (cytosol)
   Genes: WP_016205946.1 or WP_016206452.1